# Steroid degradation - Pseudomonas aeruginosa PA1
KEGG pathway paep00984
Organism: Pseudomonas aeruginosa PA1 (Prokaryotes > Bacteria > other Gammaproteobacteria > Pseudomonas)
The steps and any description are KEGG's general ones. This genome's genes are matched to them by orthology.
Class: Metabolism > Xenobiotics biodegradation and metabolism

Reactions:
* 3-[(3aS,4S,5R,7aS)-5-Hydroxy-7a-methyl-1-oxooctahydro-1H-inden-4-yl]-3-oxopropanoyl-CoA => Acetyl-CoA + (3aS,4S,5R,7aS)-5-Hydroxy-7a-methyl-1-oxooctahydro-1H-indene-4-carboxyl-CoA. 3-[(3aS,4S,5R,7aS)-5-Hydroxy-7a-methyl-1-oxooctahydro-1H-inden-4-yl]-3-oxopropanoyl-CoA + CoA <=> (3aS,4S,5R,7aS)-5-Hydroxy-7a-methyl-1-oxooctahydro-1H-indene-4-carboxyl-CoA + Acetyl-CoA (R13479, EC 2.3.1.16). Catalysed by acetyl-CoA acyltransferase: PA1S_08045, fadA (PA1S_10325), PA1S_10700.
* 9-Carboxy-6-methyl-3,7-dioxononanoyl-CoA => Acetyl-CoA + 7-Carboxy-4-methyl-5-oxoheptanoyl-CoA. 9-Carboxy-6-methyl-3,7-dioxononanoyl-CoA + CoA <=> 7-Carboxy-4-methyl-5-oxoheptanoyl-CoA + Acetyl-CoA (R13483, EC 2.3.1.16). Catalysed by acetyl-CoA acyltransferase: PA1S_08045, fadA, PA1S_10700.
* (25R)-3-Oxocholest-4-en-26-oyl-CoA <=> (25S)-3-Oxocholest-4-en-26-oyl-CoA (R13462, EC 5.1.99.4). Catalysed by alpha-methylacyl-CoA racemase: PA1S_19960.
* 3,24-Dioxocholest-4-en-26-oyl-CoA => Propanoyl-CoA + 3-Oxochol-4-en-24-oyl-CoA. 3,24-Dioxocholest-4-en-26-oyl-CoA + CoA <=> 3-Oxochol-4-en-24-oyl-CoA + Propanoyl-CoA (R13467, EC 2.3.1.16). Catalysed by acetyl-CoA acyltransferase: PA1S_08045, fadA, PA1S_10700.
* 3,22-Dioxochol-4-en-24-oyl-CoA => Acetyl-CoA + 3-Oxopregnene-20-carboxyl-CoA. 3,22-Dioxochol-4-en-24-oyl-CoA + CoA <=> 3-Oxopregnene-20-carboxyl-CoA + Acetyl-CoA (R13471, EC 2.3.1.16). Catalysed by acetyl-CoA acyltransferase: PA1S_08045, fadA, PA1S_10700.
